AGORA2 Pseudomonas aeruginosa MRW44 1: Nucleotide interconversion
Organism: Pseudomonas aeruginosa MRW44 1
77 reactions and 62 genes.
Reactions are grouped by the subsystem they have in other AGORA2 strains.

reaction | equation | compartment | EC | gene rule | PMID
Adenylate Kinase | AMP + ATP <=> 2 ADP | cytoplasm | 2.7.4.3 | 1198629.3.2118_17.peg | -
Adentylate Kinase (GTP) | AMP + GTP <=> ADP + GDP | cytoplasm | 2.7.4.10, 2.7.4.4 | 1198629.3.2118_17.peg | -
Adenylate Cyclase | ATP => 3,5-cyclic AMP(1-) + Diphosphate | cytoplasm | 4.6.1.1 | WP_019372347.1 or WP_003115517.1 or A542_RS0103375 or A542_RS0110290 or A542_RS0102130 or WP_003114341.1 or A542_RS0102455 or A542_RS0110290 or WP_003114341.1 or A542_RS0102455 or A542_RS0102130 or WP_019372347.1 or WP_003115517.1 or A542_RS0103375 | -
3, 5-Cyclic-Nucleotide Phosphodiesterase | 3,5-cyclic AMP(1-) + H2O => AMP + H+ | cytoplasm | 3.1.4.17, 3.1.4.53 | A542_RS0100900 | -
ADPribose Diphosphatase | ADPribose + H2O => AMP + 2 H+ + alpha-D-Ribose 5-phosphate | cytoplasm | 3.6.1.13 | A542_RS0100910 or A542_RS0105735 | -
Adenylosuccinate Synthase | L-aspartate + GTP + IMP => N6-(1,2-Dicarboxyethyl)-AMP + GDP + 2 H+ + phosphate | cytoplasm | 6.3.4.4 | 1198629.3.146.peg | -
AMP nucleosidase | AMP + H2O => Adenine + alpha-D-Ribose 5-phosphate | cytoplasm | 3.2.2.4 | A542_RS0109065 or WP_003093138.1 | -
Purine-Nucleoside Phosphorylase (Adenosine) | Adenosine + phosphate <=> Adenine + alpha-D-Ribose 1-phosphate | cytoplasm | 2.4.2.1 | A542_RS0122665 | -
Purine-Nucleoside Phosphorylase (Xanthosine) | phosphate + xanthosine <=> alpha-D-Ribose 1-phosphate + Xanthine | cytoplasm | 2.4.2.-, 2.4.2.1 | A542_RS0122665 | -
Ap4A hydrolase | P(1),P(4)-bis(5-adenosyl) tetraphosphate(4-) + H2O => 2 ADP + 2 H+ | cytoplasm | 3.6.1.41 | A542_RS0120675 | -
3, 5-Bisphosphate Nucleotidase | H2O + adenosine 3,5-bismonophosphate(4-) => AMP + phosphate | cytoplasm | 3.1.3.7, 3.1.3.97 | A542_RS0101955 | -
3,5-Cyclic-nucleotide 5-nucleotidohydrolase | 3,5-Cyclic nucleotide + H2O <=> Nucleoside 5-phosphate | cytoplasm | - | A542_RS0100900 | -
Cytidylate Kinase (CMP) | ATP + CMP <=> ADP + CDP | cytoplasm | 2.7.4.14, 2.7.4.25 | WP_003106707.1 or A542_RS0103655 | -
adenylate kinase (CTP) | AMP + CTP <=> ADP + CDP | cytoplasm | - | 1198629.3.2118_17.peg | -
Nucleoside-Diphosphate Kinase (ATP:CDP) | ATP + CDP <=> ADP + CTP | cytoplasm | 2.7.4.6 | A542_RS0109915 or WP_003092811.1 | -
dCTP deaminase | CTP + H2O + H+ => Ammonium + UTP | cytoplasm | 3.5.4.13 | WP_003092017.1 or A542_RS0128925 | -
CTP Synthase (NH3) | ATP + Ammonium + UTP => ADP + CTP + 2 H+ + phosphate | cytoplasm | 6.3.4.2 | A542_RS0110790 or A542_RS0125710 or WP_003092065.1 | -
ribonucleoside-triphosphate reductase (CTP) | CTP + Reduced thioredoxin => dCTP + H2O + Oxidized thioredoxin | cytoplasm | 1.17.4.2 | A542_RS0127740 | -
adenylate kinase (dCTP) | AMP + dCTP <=> ADP + dCDP | cytoplasm | - | 1198629.3.2118_17.peg | -
Cytidylate Kinase (dCMP) | ATP + dCMP <=> ADP + dCDP | cytoplasm | 2.7.4.13, 2.7.4.14, 2.7.4.25 | A542_RS0103655 or WP_003106707.1 | -
Nucleoside-Diphosphate Kinase (ATP:dCDP) | ATP + dCDP <=> ADP + dCTP | cytoplasm | 2.7.4.6 | A542_RS0109915 or WP_003092811.1 | -
dCTP deaminase | dCTP + H2O + H+ => dUTP + Ammonium | cytoplasm | 3.5.4.13 | A542_RS0128925 or WP_003092017.1 | -
adenylate kinase (dUTP) | AMP + dUTP <=> ADP + dUDP | cytoplasm | - | 1198629.3.2118_17.peg | -
Nucleoside-Diphosphate Kinase (ATP:dUDP) | ATP + dUDP <=> ADP + dUTP | cytoplasm | 2.7.4.6 | A542_RS0109915 or WP_003092811.1 | -
ATP:dUMP Phosphotransferase | ATP + dUMP <=> ADP + dUDP | cytoplasm | 3.2.1.18 | WP_003098317.1 or A542_RS0102775 or A542_RS0124460 | -
Nucleoside-Diphosphate Kinase (ATP:UDP) | ATP + UDP <=> ADP + UTP | cytoplasm | 2.7.4.6 | 1198629.3.1985_16.peg | -
ribonucleoside-triphosphate reductase (UTP) | Reduced thioredoxin + UTP => dUTP + H2O + Oxidized thioredoxin | cytoplasm | 1.17.4.2 | A542_RS0127740 | -
Uridine triphosphate:AMP phosphotransferase | AMP + UTP <=> ADP + UDP | cytoplasm | 2.7.4.10 | 1198629.3.2118_17.peg | -
Ribonucleoside-Diphosphate Reductase (CDP) | CDP + Reduced thioredoxin => dCDP + H2O + Oxidized thioredoxin | cytoplasm | 1.17.4.1 | A542_RS0108025 or A542_RS0108020 | -
Deoxyguanylate Kinase (dGMP:ATP) | ATP + dGMP <=> ADP + dGDP | cytoplasm | 2.7.4.12, 2.7.4.13, 2.7.4.8 | A542_RS0124460 or WP_003098317.1 or A542_RS0102775 or A542_RS0102775 or WP_003098317.1 or A542_RS0124460 | -
adenylate kinase (dGTP) | AMP + dGTP <=> ADP + dGDP | cytoplasm | - | 1198629.3.2118_17.peg | -
Nucleoside-Diphosphate Kinase (ATP:dGDP) | ATP + dGDP <=> ADP + dGTP | cytoplasm | 2.7.4.6 | A542_RS0109915 or WP_003092811.1 | -
Nucleoside triphosphate tripolyhydrolase | dGTP + H2O => Deoxyguanosine + triphosphate(5-) | cytoplasm | 3.1.5.1 | WP_003112492.1 or WP_003091265.1 | -
adenylate kinase (Inorganic triphosphate) | AMP + triphosphate(5-) <=> ADP + Diphosphate | cytoplasm | 2.7.4.3 | A542_RS0110545 or WP_003092485.1 | -
Deoxyuridine Kinase (ATP:Deoxyuridine) | ATP + Deoxyuridine => ADP + dUMP + H+ | cytoplasm | 2.7.1.145, 2.7.1.21 | WP_003112412.1 | -
Thymidylate Synthase | dUMP + 5,10-Methylenetetrahydrofolate => 7,8-Dihydrofolate + dTMP | cytoplasm | 2.1.1.45 | 1198629.3.4610_20.peg | -
DTMP Kinase | ATP + dTMP => ADP + dTDP | cytoplasm | 2.7.4.12, 2.7.4.13, 2.7.4.9 | A542_RS0104715 or WP_003091125.1 | -
adenylate kinase (dTTP) | AMP + dTTP <=> ADP + dTDP | cytoplasm | - | 1198629.3.2118_17.peg | -
Nucleoside-Diphosphate Kinase (ATP:dTDP) | ATP + dTDP <=> ADP + dTTP | cytoplasm | 2.7.4.6 | A542_RS0109915 or WP_003092811.1 | -
Deoxyuridine Phosphorylase | Deoxyuridine + phosphate <=> 2-Deoxy-D-ribose 1-phosphate + uracil | cytoplasm | 2.4.2.1, 2.4.2.2, 2.4.2.3, 2.4.2.4 | A542_RS0122665 | -
GTP 8,9-hydrolase (phosphate-forming) | GTP + 3 H2O <=> 2-Amino-5-formylamino-6-(5-phosphoribosylamino)pyrimidin-4(3H)-one + H+ + 2 phosphate | cytoplasm | - | WP_019372510.1 | -
IMP Dehydrogenase | H2O + IMP + NAD+ => H+ + NADH + Xanthosine 5-phosphate | cytoplasm | 1.1.1.205 | 1198629.3.2025_19.peg | -
GMP Synthase | ATP + L-glutamine + H2O + Xanthosine 5-phosphate => AMP + L-glutamate + GMP + 2 H+ + Diphosphate | cytoplasm | 6.3.5.2 | 1198629.3.2024_17.peg | -
Guanylate Kinase (GMP:ATP) | ATP + GMP <=> ADP + GDP | cytoplasm | 2.7.4.8 | A542_RS0124460 or A542_RS0102775 or WP_003098317.1 or WP_003098317.1 or A542_RS0102775 or A542_RS0124460 | -
guanylate kinase (GMPdATP) | dATP + GMP <=> dADP + GDP | cytoplasm | 2.7.4.8 | A542_RS0124460 or A542_RS0102775 or WP_003098317.1 | -
adenylate kinase (dATP) | AMP + dATP <=> ADP + dADP | cytoplasm | - | 1198629.3.2118_17.peg | -
Nucleoside-Diphosphate Kinase (ATP:dADP) | ATP + dADP <=> ADP + dATP | cytoplasm | 2.7.4.6 | A542_RS0109915 or WP_003092811.1 | -
ATP:AMP Phosphotransferase Ec:2.7.4.11 | ATP + dAMP(2-) <=> ADP + dADP | cytoplasm | 2.7.4.11 | WP_003092485.1 or A542_RS0110545 | -
5-Nucleotidase (GMP) | GMP + H2O => Guanosine + phosphate | cytoplasm | 3.1.3.5 | WP_003114659.1 | -
Guanosine ribohydrolase | Guanosine + H2O => Guanine + D-ribose | cytoplasm | 3.2.2.1 | A542_RS0123620 | -
Guanosine Aminohydrolase | Guanosine + H2O + H+ <=> Ammonium + xanthosine | cytoplasm | 3.5.4.15 | A542_RS0101390 or WP_003095888.1 | -
Xanthosine hydrolase | H2O + xanthosine => D-ribose + Xanthine | cytoplasm | 3.2.2.8 | A542_RS0123620 | -
5-Nucleotidase (XMP) | H2O + Xanthosine 5-phosphate => phosphate + xanthosine | cytoplasm | 3.1.3.5 | WP_003114659.1 | -
Inosine hydrolase | H2O + Inosine => Hypoxanthine + D-ribose | cytoplasm | 3.2.2.8 | A542_RS0123620 | -
hypoxanthine dehydrogenase | H2O + Hypoxanthine + NAD+ => H+ + NADH + Xanthine | cytoplasm | 1.17.1.4 | A542_RS0127680 or A542_RS0111145 or A542_RS0111150 or A542_RS0111150 | -
Nucleoside-Diphosphate Kinase (ATP:GDP) | ATP + GDP <=> ADP + GTP | cytoplasm | 2.7.4.6 | A542_RS0109915 or WP_003092811.1 | -
Nucleoside-Diphosphate Kinase (ATP:DIDP) | ATP + dIDP <=> ADP + dITP(4-) | cytoplasm | 2.7.4.6 | WP_003092811.1 | -
ATP:nucleoside-phosphate phosphotransferase | ATP + Nucleoside phosphate <=> ADP + Nucleoside diphosphate | cytoplasm | - | A542_RS0124460 or A542_RS0102775 or WP_003098317.1 | -
5-Nucleotidase (dAMP) | dAMP(2-) + H2O => 2-deoxyadenosine + phosphate | cytoplasm | 3.1.3.5, 3.1.3.89 | WP_003114659.1 | -
Deoxyadenosine Deaminase | 2-deoxyadenosine + H2O + H+ => Deoxyinosine + Ammonium | cytoplasm | 3.5.4.4 | WP_003112641.1 or A542_RS0123595 | -
5-Nucleotidase (AMP) | AMP + H2O => Adenosine + phosphate | cytoplasm | 3.1.3.5 | WP_003114659.1 | -
Adenosine Kinase | Adenosine + ATP => ADP + AMP + H+ | cytoplasm | 2.7.1.20, 2.7.1.74 | WP_003112838.1 or A542_RS0113520 | -
5-Nucleotidase (dGMP) | dGMP + H2O => Deoxyguanosine + phosphate | cytoplasm | 3.1.3.5, 3.1.3.89 | WP_003114659.1 | -
3, 5-Cyclic-Nucleotide Phosphodiesterase | 3,5-cyclic GMP(1-) + H2O => GMP + H+ | cytoplasm | 3.1.4.17, 3.1.4.35 | A542_RS0100900 | -
guanosine-3,5-bis(diphosphate) 3-diphosphatase | H2O + Guanosine 3,5-bis(diphosphate) => GDP + Diphosphate | cytoplasm | 3.1.7.2 | A542_RS0102785 or A542_RS0116755 or WP_003096603.1 | -
ATP:pseudouridine 5-phosphotransferase | ATP + Pseudouridine <=> ADP + H+ + Pseudouridine 5-phosphate | cytoplasm | - | A542_RS0112910 | -
Ribonucleoside-Diphosphate Reductase (ADP) | ADP + Reduced thioredoxin => dADP + H2O + Oxidized thioredoxin | cytoplasm | 1.17.4.1 | A542_RS0108025 or A542_RS0108020 | -
Ribonucleoside-Diphosphate Reductase (GDP) | GDP + Reduced thioredoxin => dGDP + H2O + Oxidized thioredoxin | cytoplasm | 1.17.4.1 | A542_RS0108025 or A542_RS0108020 | -
Ribonucleoside-Diphosphate Reductase (UDP) | Reduced thioredoxin + UDP => dUDP + H2O + Oxidized thioredoxin | cytoplasm | 1.17.4.1 | A542_RS0108025 or A542_RS0108020 | -
ribonucleoside-triphosphate reductase (ATP) | ATP + Reduced thioredoxin => dATP + H2O + Oxidized thioredoxin | cytoplasm | 1.17.4.2 | A542_RS0127740 | -
ribonucleoside-triphosphate reductase (GTP) | GTP + Reduced thioredoxin => dGTP + H2O + Oxidized thioredoxin | cytoplasm | 1.17.4.2 | A542_RS0127740 | -
Sulfate Adenylyltransferase | ATP + H+ + sulfate => 5-adenylyl sulfate(2-) + Diphosphate | cytoplasm | 2.7.7.4 | 1198629.3.2811_10.peg or 1198629.3.2812_9.peg | -
Adenylyl-Sulfate Kinase | 5-adenylyl sulfate(2-) + ATP => ADP + H+ + Phosphoadenosine phosphosulfate | cytoplasm | 2.7.1.25 | 1198629.3.1359.peg or 1198629.3.2812_9.peg | -
Thymidine Kinase (ATP:Thymidine) | ATP + Thymidine => ADP + dTMP + H+ | cytoplasm | 2.7.1.145, 2.7.1.21 | WP_003112412.1 | -
UMP Kinase | ATP + UMP <=> ADP + UDP | cytoplasm | 2.7.4.14, 2.7.4.22, 2.7.4.4 | A542_RS0110545 or WP_003092485.1 or A542_RS0124460 or A542_RS0102775 or WP_003098317.1 | -
ITPcytidine 5-phosphotransferase | Cytidine + ITP(3-) => CMP + H+ + IDP(3-) | cytoplasm | 2.7.4.14 | WP_003106707.1 or A542_RS0103655 | -
Nucleoside-Diphosphate Kinase (ATP:IDP) | ATP + IDP(3-) <=> ADP + ITP(3-) | cytoplasm | 2.7.4.6 | A542_RS0109915 or WP_003092811.1 | -